Biosynthesis of siderophore group nonribosomal peptides - Corynebacterium pseudotuberculosis 31
KEGG pathway cop01053
Organism: Corynebacterium pseudotuberculosis 31 (Prokaryotes > Bacteria > Actinomycetota > Corynebacterium)
Genes are placed on KEGG's reference pathway by orthology. The organism may not use every step.
Class: Metabolism > Metabolism of terpenoids and polyketides

[Reactions]
Chorismate <=> Isochorismate (R01717, EC 5.4.4.2). Catalysed by isochorismate synthase: CP31_04900.
2,3-Dihydroxybenzoate => Enterochelin. 6 ATP + 3 2,3-Dihydroxybenzoate + 3 L-Serine <=> Enterochelin + 6 AMP + 6 Diphosphate (R07644, EC 6.3.2.14). Catalysed by enterobactin synthetase component D / holo-[acyl-carrier protein] synthase: CP31_06820.
